Organism: Homo sapiens
Category: Metabolite Pathway / Metabolic

Steps
1. NADH + Dihydroxyacetone phosphate + Hydrogen Ion => NAD + Glycerol 3-phosphate; catalysed by Glycerol-3-phosphate dehydrogenase [NAD(+)], cytoplasmic (GPD1)
2. Tetradecanoyl-CoA + Glycerol 3-phosphate => Coenzyme A + LPA(14:0/0:0); catalysed by Glycerol-3-phosphate acyltransferase 1, mitochondrial (GPAM)
3. Clupanodonoyl-CoA + LPA(14:0/0:0) => Coenzyme A + PA(14:0/22:5(7Z,10Z,13Z,16Z,19Z)); catalysed by 1-acyl-sn-glycerol-3-phosphate acyltransferase alpha (AGPAT1)
4. Water + PA(14:0/22:5(7Z,10Z,13Z,16Z,19Z)) => DG(14:0/22:5(7Z,10Z,13Z,16Z,19Z)/0:0) + Phosphate; catalysed by Phosphatidate phosphatase LPIN1 (LPIN1)
5. Dihomo-gamma-Linolenoyl-CoA + DG(14:0/22:5(7Z,10Z,13Z,16Z,19Z)/0:0) => Coenzyme A + TG(14:0/22:5(7Z,10Z,13Z,16Z,19Z)/20:3(8Z,11Z,14Z)); catalysed by Diacylglycerol O-acyltransferase 1 (DGAT1)

Linked pathways
Glycolysis via Dihydroxyacetone phosphate

Proteins
Glycerol-3-phosphate acyltransferase 1, mitochondrial (GPAM, Q9HCL2); Glycerol-3-phosphate dehydrogenase [NAD(+)], cytoplasmic (GPD1, P21695); 1-acyl-sn-glycerol-3-phosphate acyltransferase alpha (AGPAT1, Q99943); Diacylglycerol O-acyltransferase 1 (DGAT1, O75907); Phosphatidate phosphatase LPIN1 (LPIN1, Q14693)

Metabolites
Clupanodonoyl-CoA; Coenzyme A; DG(14:0/22:5(7Z,10Z,13Z,16Z,19Z)/0:0); Dihomo-gamma-Linolenoyl-CoA; Dihydroxyacetone phosphate; Glycerol 3-phosphate; Hydrogen Ion; LPA(14:0/0:0); NAD; NADH; PA(14:0/22:5(7Z,10Z,13Z,16Z,19Z)); Phosphate; TG(14:0/22:5(7Z,10Z,13Z,16Z,19Z)/20:3(8Z,11Z,14Z)); Tetradecanoyl-CoA; Water

Description
A triglyceride (TG, triacylglycerol, TAG, or triacylglyceride) is an ester derived from glycerol and three fatty acids. Triglycerides are the main constituents of body fat in humans and other animals, as well as vegetable fat. They are also present in the blood to enable the bidirectional transference of adipose fat and blood glucose from the liver, and are a major component of human skin oils. (Wikipedia) De novo biosynthesis of triglycerides is also known as the phosphatidic acid pathway, and it is mainly associated with the liver and adipose tissue. All membrane-localized enzymes are coloured dark green in the image. First, dihydroxyacetone phosphate (or glycerone phosphate) from glycolysis is used by the cytosolic enzyme glycerol-3-phosphate dehydrogenase [NAD(+)] to synthesize sn-glycerol 3-phosphate. Second, the mitochondrial outer membrane enzyme glycerol-3-phosphate acyltransferase esterifies an acyl-group to the sn-1 position of sn-glycerol 3-phosphate to form 1-acyl-sn-glycerol 3-phosphate (lysophosphatidic acid or LPA). The next three steps are localized to the endoplasmic reticulum membrane. The enzyme 1-acyl-sn-glycerol-3-phosphate acyltransferase converts LPA into phosphatidic acid (1,2-diacyl-sn-glycerol 3-phosphate) by esterifying an acyl-group to the sn-2 position of the glycerol backbone. Next, magnesium-dependent phosphatidate phosphatase catalyzes the conversion of phosphatidic acid into diacylglycerol. Last, the enzyme diacylglycerol O-acyltransferase synthesizes triacylglycerol from diacylglycerol and a fatty acyl-CoA.

References
PMID 18238778, PMID 21873652, PMID 16214399, PMID 8944226, PMID 24549054, PMID 7772607, PMID 14702039, PMID 17974005

Pathway: De Novo Triacylglycerol Biosynthesis TG(14:0/22:5(7Z,10Z,13Z,16Z,19Z)/20:3(8Z,11Z,14Z)) (SMP0032516, PW033416)